AGORA2 Bacillus cereus BAG4X2 1: Pyrimidine catabolism
Organism: Bacillus cereus BAG4X2 1
21 reactions and 30 genes.

1. ATP:2-deoxy-5-hydroxymethylcytidine-5-diphosphate phosphotransferase
   2-Deoxy-5-hydroxymethylcytidine-5-diphosphate + ATP <-> 2-Deoxy-5-hydroxymethylcytidine-5-triphosphate + ADP  (cytosol)
   Genes: WP_000415890.1

2. Cytosine Deaminase, EC 3.5.4.1
   cytosine + H2O + H+ -> Ammonium + uracil  (cytosol)
   Genes: IEA_RS05565

3. Pyrimidine-Nucleoside Phosphorylase (Uracil), EC 2.4.2.2, 2.4.2.3
   phosphate + Uridine <-> alpha-D-Ribose 1-phosphate + uracil  (cytosol)
   Genes: IEA_RS07610 or WP_002093789.1 or IEA_RS18245 or WP_001243092.1

4. pyrimidine nucleoside phosphorylase cytosine, EC 2.4.2.2
   cytosine + alpha-D-Ribose 1-phosphate <-> Cytidine + phosphate  (cytosol)
   Genes: IEA_RS07610 or WP_002093789.1 or IEA_RS18245 or WP_001243092.1

5. Cytidine Deaminase, EC 3.5.4.5
   Cytidine + H2O + H+ -> Ammonium + Uridine  (cytosol)
   Genes: (WP_001086291.1 or IEA_RS06485 or IEA_RS18240 or WP_000358537.1) or IEA_RS07140

6. dCTP aminohydrolase (dUMP-forming)
   dCTP + 2 H2O -> dUMP + Ammonium + Diphosphate  (cytosol)
   Genes: IEA_RS06485 or WP_001086291.1 or WP_000358537.1 or IEA_RS18240

7. 5-Nucleotidase (dUMP), EC 3.1.3.5, 3.1.3.89
   dUMP + H2O -> Deoxyuridine + phosphate  (cytosol)
   Genes: IEA_RS07535 or IEA_RS12360

8. NAD dependent dihydoorotic acid dehydrogenase
   (S)-dihydroorotate + NAD+ -> H+ + NADH + Orotate  (cytosol)
   Genes: 1053187.3.1729_10.peg or 1053187.3.1730_11.peg

9. Dihydropyrimidinase (5, 6-Dihydrouracil), EC 3.5.2.2
   5,6-dihydrouracil + H2O -> N-carbamoyl-beta-alaninate + H+  (cytosol)
   Genes: IEA_RS16605 or IEA_RS14240 or IEA_RS10990

10. DUTP Diphosphatase, EC 3.6.1.-, 3.6.1.23, 3.6.1.9
   dUTP + H2O -> dUMP + H+ + Diphosphate  (cytosol)
   Genes: IEA_RS25865 or IEA_RS24075 or IEA_RS20355 or IEA_RS14330 or WP_001110147.1 or WP_001279967.1 or WP_000796245.1 or WP_000010590.1

11. 5-Methylcytosine aminohydrolase, EC 3.5.4.1
   5-Methylcytosine + H2O + H+ -> Ammonium + Thymine  (cytosol)
   Genes: IEA_RS05565

12. 5, 6-Dihydrothymine:NAD+ Oxidoreductase, EC 1.3.1.1
   H+ + NADH + Thymine -> 5,6-dihydrothymine + NAD+  (cytosol)
   Genes: IEA_RS13140 or WP_000335164.1

13. Dihydropyrimidinase (Dihydrothymine), EC 3.5.2.2
   5,6-dihydrothymine + H2O -> 3-Ureidoisobutyrate + H+  (cytosol)
   Genes: IEA_RS16605 or IEA_RS14240 or IEA_RS10990

14. 5-Nucleotidase (UMP), EC 3.1.3.5
   H2O + UMP -> phosphate + Uridine  (cytosol)
   Genes: IEA_RS07535 or IEA_RS12360

15. 5-Nucleotidase (CMP), EC 3.1.3.5, 3.1.3.91
   CMP + H2O -> Cytidine + phosphate  (cytosol)
   Genes: IEA_RS12360 or IEA_RS07535

16. 5-Nucleotidase (dTMP), EC 3.1.3.35, 3.1.3.5, 3.1.3.89
   dTMP + H2O -> phosphate + Thymidine  (cytosol)
   Genes: IEA_RS12360 or IEA_RS07535

17. 5, 6-Dihydrouracil:NAD+ Oxidoreductase, EC 1.3.1.1
   5,6-dihydrouracil + NAD+ -> H+ + NADH + uracil  (cytosol)
   Genes: IEA_RS13140 or WP_000335164.1

18. dCMP deaminase irreversible
   dCMP + H2O + H+ -> dUMP + Ammonium  (cytosol)
   Genes: IEA_RS06360

19. Deoxycytidine Deaminase, EC 3.5.4.5
   Deoxycytidine + H2O + H+ -> Deoxyuridine + Ammonium  (cytosol)
   Genes: (WP_000358537.1 or IEA_RS18240 or IEA_RS06485 or WP_001086291.1) or IEA_RS07140

20. 5-Nucleotidase (dCMP), EC 3.1.3.5, 3.1.3.89
   dCMP + H2O -> Deoxycytidine + phosphate  (cytosol)
   Genes: IEA_RS12360 or IEA_RS07535

21. ATP:Deoxycitidine 5-Phosphotransferase, EC 2.7.1.74
   ATP + Deoxycytidine -> ADP + dCMP + H+  (cytosol)
   Genes: WP_001053585.1

Genes: WP_000415890.1, IEA_RS05565, WP_001086291.1, IEA_RS06485, IEA_RS18240, WP_000358537.1, IEA_RS07140, IEA_RS06360, 1053187.3.1729_10.peg, 1053187.3.1730_11.peg, IEA_RS16605, IEA_RS14240, IEA_RS10990, IEA_RS25865, IEA_RS24075, IEA_RS20355, IEA_RS14330, WP_001110147.1, WP_001279967.1, WP_000796245.1, WP_000010590.1, IEA_RS07535, IEA_RS12360, IEA_RS07610, WP_002093789.1, IEA_RS18245, WP_001243092.1, IEA_RS13140, WP_000335164.1, WP_001053585.1